Lysine biosynthesis in Ligilactobacillus salivarius
Subsystem of Lactobacillus salivarius strain An84 (Tjmoutinho/Lactobacillus), a genome-scale metabolic model of Ligilactobacillus salivarius. It holds 7 reactions and 4 genes.
The model file names no subsystems; reactions are grouped by the subsystem or pathway that their identifiers have in BiGG, VMH, KEGG or MetaCyc, so a group may be only a fragment of its pathway.

1. N6-Acetyl-LL-2,6-diaminoheptanedioate amidohydrolase, EC 3.5.1.47
   H2O + N-acetyl-LL-2,6-diaminopimelate <-> Acetate + LL-2,6-Diaminopimelate  (cytosol)
   Genes: 1624__SBML_DOTNSBML_DOT__peg_._675

2. LL-2,6-Diaminoheptanedioate 2-epimerase, EC 5.1.1.7
   LL-2,6-Diaminopimelate <-> meso-2,6-Diaminopimelate  (cytosol)
   Genes: 1624__SBML_DOTNSBML_DOT__peg_._906

3. meso-2,6-diaminoheptanedioate carboxy-lyase (L-lysine-forming), EC 4.1.1.20
   H+ + meso-2,6-Diaminopimelate <-> CO2 + L-Lysine  (cytosol)
   Genes: 1624__SBML_DOTNSBML_DOT__peg_._1738

4. UDP-N-acetylmuramoyl-L-alanyl-D-glutamate:(L)-meso-2,6-diaminoheptanedioate gamma-ligase (ADP-forming), EC 6.3.2.13
   ATP + meso-2,6-Diaminopimelate + UDP-N-acetylmuramoyl-L-alanyl-D-glutamate -> ADP + Phosphate + H+ + UDP-N-acetylmuramoyl-L-alanyl-D-gamma-glutamyl-meso-2-6-diaminopimelate  (cytosol)

5. UDP-N-acetylmuramoyl-L-alanyl-D-glutamyl-meso-2,6-diaminoheptanedioate:D-alanyl-D-alanine ligase(ADP-forming), EC 6.3.2.10, 6.3.2.15
   ATP + Ala-Ala + UDP-N-acetylmuramoyl-L-alanyl-D-gamma-glutamyl-meso-2-6-diaminopimelate -> ADP + Phosphate + H+ + UDP-N-acetylmuramoyl-L-alanyl-D-glutamyl-6-carboxy-L-lysyl-D-alanyl- D-alanine  (cytosol)

6. rxn03012, EC 3.5.99.-
   L-2-Amino-6-oxopimelate -> H2O + H+ + tetrahydrodipicolinate  (cytosol)

7. Acetyl-CoA:L-2,3,4,5-tetrahydrodipicolinate N2-acetyltransferase, EC 2.3.1.89
   H2O + Acetyl-CoA + tetrahydrodipicolinate <-> CoA + L-2-Acetamido-6-oxopimelate  (cytosol)
   Genes: 1624__SBML_DOTNSBML_DOT__peg_._676